Model Exported from COBRA Toolbox (hongzhonglu/yeast_GEM_multi_omics_analysis): Thiamine metabolism
Organism: Saccharomyces cerevisiae S288C
9 reactions and 6 genes.

1. 4-amino-5-hydroxymethyl-2-methylpyrimidine synthetase
   5'-phosphoribosyl-5-aminoimidazole -> 4-amino-5-hydroxymethyl-2-methylpyrimidine + glycolaldehyde + H+ + phosphate  (cytoplasm)
   Genes: THI5 [YFL058W]
   Note: model.S(601,2491) curated (PR #222)

2. hydroxymethylpyrimidine kinase (ATP)
   4-amino-5-hydroxymethyl-2-methylpyrimidine + ATP -> 4-amino-2-methyl-5-phosphomethylpyrimidine + ADP + H+  (cytoplasm)
   Genes: THI20 [YOL055C] or THI21 [YPL258C] or THI22 [YPR121W]

3. phosphomethylpyrimidine kinase
   4-amino-2-methyl-5-phosphomethylpyrimidine + ATP -> 4-amino-2-methyl-5-diphosphomethylpyrimidine + ADP  (cytoplasm)
   Genes: THI20 [YOL055C] or THI21 [YPL258C] or THI22 [YPR121W]

4. thiamine-phosphate diphosphorylase
   4-amino-2-methyl-5-diphosphomethylpyrimidine + 4-methyl-5-(2-phosphonooxyethyl)thiazole + H+ -> diphosphate + TMP  (cytoplasm)
   Genes: THI6 [YPL214C]

5. thiamine-phosphate kinase
   ATP + TMP -> ADP + TDP  (cytoplasm)

6. thiaminase
   H2O + thiamine -> 4-amino-5-hydroxymethyl-2-methylpyrimidine + 5-(2-hydroxyethyl)-4-methylthiazole + H+  (cytoplasm)

7. thiazole phosphate synthesis (ribose 5-phosphate)
   H+ + L-cysteine + L-glycine + O-acetyl-L-homoserine + ribose-5-phosphate -> 4-methyl-5-(2-phosphonooxyethyl)thiazole + acetate + ammonium + CO2 + gamma-aminobutyrate + 3 H2O + pyruvate  (cytoplasm)

8. thiazole phosphate synthesis (xylulose 5-phosphate)
   D-xylulose 5-phosphate + H+ + L-cysteine + L-glycine + O-acetyl-L-homoserine -> 4-methyl-5-(2-phosphonooxyethyl)thiazole + acetate + ammonium + CO2 + gamma-aminobutyrate + 3 H2O + pyruvate  (cytoplasm)

9. farnesyl diphosphatase
   farnesyl diphosphate + H2O -> diphosphate + farnesol  (cytoplasm)
   Genes: PHO8 [YDR481C]
   Note: New rxns from databases curation (PR #304)

Genes: THI20, THI21, THI22, THI6, THI5, PHO8